One subsystem of Roseibacterium-elongatum (paromita98/RECONSTRUCTION-OF-GENOME-SCALE-METABOLIC-MODEL), a genome-scale metabolic model of Roseicyclus elongatus: 11 reactions and 6 genes.

- H2O + 2 ATP + L-Glutamine + H2CO3 → Phosphate + 2 H+ + 2 ADP + L-Glutamate + Carbamoylphosphate in the cytosol. hydrogen-carbonate:L-glutamine amido-ligase (ADP-forming, carbamate-phosphorylating) (EC 6.3.5.5, 2.7.2.9), encoded by NZ_CP004372_1_2000218_1999097 and NZ_CP004372_1_249061_252318.
- Carbamoylphosphate + L-Aspartate ⇌ Phosphate + H+ + N-Carbamoyl-L-aspartate in the cytosol. Carbamoyl-phosphate:L-aspartate carbamoyltransferase (EC 2.1.3.2), no gene assigned.
- H2O + S-Dihydroorotate ⇌ H+ + N-Carbamoyl-L-aspartate in the cytosol. (S)-Dihydroorotate amidohydrolase (EC 3.5.2.3), encoded by NZ_CP004372_1_2403220_2402183 or NZ_CP004372_1_668741_669871.
- NH3 + 2 ATP + H2CO3 → Phosphate + 2 H+ + 2 ADP + Carbamoylphosphate in the cytosol. rxn07456 (EC 6.3.5.5, 2.7.2.9), encoded by NZ_CP004372_1_2000218_1999097 and NZ_CP004372_1_249061_252318.
- S-Dihydroorotate + Ubiquinone-8 → Orotate + Ubiquinol-8 in the cytosol. (S)-dihydroorotate:quinone oxidoreductase (EC 1.3.5.2), encoded by NZ_CP004372_1_3491599_3492615.
- PRPP + Orotate → PPi + H+ + Orotidylic acid in the cytosol. Orotidine-5'-phosphate:diphosphate phospho-alpha-D-ribosyl-transferase (EC 2.4.2.10), encoded by NZ_CP004372_1_2402160_2401585.
- H+ + Orotidylic acid → CO2 + UMP in the cytosol. orotidine-5'-phosphate carboxy-lyase (UMP-forming) (EC 4.1.1.23), no gene assigned.
- PRPP + 5-FU → PPi + 5-Fluorouridine monophosphate in the cytosol. 5-fluorouridine monophosphate:diphosphate phospho-alpha-D-ribosyl-transferase (EC 2.4.2.10), encoded by NZ_CP004372_1_2402160_2401585.
- S-Dihydroorotate + Menaquinone 7 → Orotate + mql7 in the cytosol. dihydroorotate dehydrogenase (EC 1.3.5.2), encoded by NZ_CP004372_1_3491599_3492615.
- S-Dihydroorotate + methylmenaquinone 7 → Orotate + methymenaquinol 7 in the cytosol. dihydroorotate dehydrogenase (EC 1.3.5.2), encoded by NZ_CP004372_1_3491599_3492615.
- S-Dihydroorotate + Chinone → Orotate + Quinol in the cytosol. (S)-dihydroorotate:quinone oxidoreductase (EC 1.3.5.2), encoded by NZ_CP004372_1_3491599_3492615.

Subsystem: UMP biosynthesis I